Mycoplasma_SEED_model (Waschina/gapseqEval), a genome-scale metabolic model of an organism or community that the file does not name: subsystems with one or two reactions
The model file names no subsystems; reactions are grouped by the subsystem or pathway that their identifiers have in BiGG, VMH, KEGG or MetaCyc, so a group may be only a fragment of its pathway.

Methane metabolism
- ATP + D-fructose-6-phosphate ⇌ ADP + H+ + D-fructose-1,6-bisphosphate in the cytosol_0. ATP:D-fructose-6-phosphate 1-phosphotransferase (EC 2.7.1.11), encoded by (6666666.524363.peg.483 or 6666666.524363.peg.484) or (6666666.524363.peg.608 or 6666666.524363.peg.607).
- D-fructose-1,6-bisphosphate ⇌ Glycerone-phosphate + Glyceraldehyde3-phosphate in the cytosol_0. D fructose 1 6 bisphosphate D glyceraldehyde 3 phosphate lyase glycerone phosphate forming (EC 4.1.2.13), encoded by 6666666.524363.peg.44 or 6666666.524363.peg.45.

(aminomethyl)phosphonate degradation
- H2O + PPi → 2 Phosphate + H+ in the cytosol_0. diphosphate phosphohydrolase (EC 3.6.1.1), encoded by 6666666.524363.peg.831 or 6666666.524363.peg.832.

Vitamin B6 metabolism
- H2O + NAD + D-Erythrose4-phosphate → NADH + 2 H+ + 4-Phosphoerythronate in the cytosol_0. D-erythrose 4-phosphate:NAD+ oxidoreductase (EC 1.2.1.72), encoded by 6666666.524363.peg.694.
- Glyceraldehyde3-phosphate + L-Glutamine + D-Ribulose5-phosphate → H+ + L-Glutamate + Phosphate + 3 H2O + Pyridoxal phosphate in the cytosol_0. Pyridoxal 5 phosphate synthase, encoded by unknown gene.

Phosphonate and phosphinate metabolism
- CTP + Ciliatine ⇌ PPi + H+ + CMPciliatine in the cytosol_0. CTP:ethanolamine-phosphate cytidylyltransferase (EC 2.7.7.14), encoded by 6666666.524363.peg.528 or 6666666.524363.peg.527 or 6666666.524363.peg.526.

Taurine and hypotaurine metabolism
- ATP + Acetate ⇌ ADP + Acetylphosphate in the cytosol_0. ATP:acetate phosphotransferase (EC 2.7.2.1, 2.7.2.15), encoded by 6666666.524363.peg.843 or 6666666.524363.peg.842.
- Phosphate + Acetyl-CoA ⇌ CoA + Acetylphosphate in the cytosol_0. acetyl CoA phosphate acetyltransferase (EC 2.3.1.8), encoded by 6666666.524363.peg.691.

Pantothenate and CoA biosynthesis
- ATP + Dephospho-CoA → ADP + CoA + H+ in the cytosol_0. ATP:dephospho-CoA 3'-phosphotransferase (EC 2.7.1.24), encoded by 6666666.524363.peg.600.
- apo-ACP + CoA → ACP + Adenosine 3-5-bisphosphate in the cytosol_0. CoA:apo-[acyl-carrier-protein] pantetheinephosphotransferase (EC 2.7.8.-, 2.7.8.7), encoded by unknown gene.

Arginine and proline metabolism
- L-Glutamate5-semialdehyde → H2O + H+ + 1-Pyrroline-5-carboxylate in the cytosol_0. L-glutamate 5-semialdehyde dehydratase (spontaneous), encoded by unknown gene.
- Carbamoylphosphate + N-Acetylornithine → Phosphate + H+ + N-Acetyl-L-citrulline in the cytosol_0. carbamoyl-phosphate:N2-acetyl-L-ornithine carbamoyltransferase (EC 2.1.3.9), encoded by 6666666.524363.peg.154 or 6666666.524363.peg.155.

pyruvate fermentation to opines
- H2O + NAD + beta-Alanopine ⇌ NADH + Pyruvate + H+ + beta-Alanine in the cytosol_0. N D 1 carboxyethyl beta alanine NAD plus oxidoreductase beta alanine forming (EC 1.5.1.26), encoded by 6666666.524363.peg.479 or 6666666.524363.peg.481 or 6666666.524363.peg.509 or 6666666.524363.peg.480 or 6666666.524363.peg.510.

glycerol degradation I
- Glycerol [cytosol_0] ⇌ Glycerol [extracellular_0]. glycerol transport in/out via diffusion reversible, encoded by 6666666.524363.peg.71 or 6666666.524363.peg.72 or 6666666.524363.peg.70.

citrate lyase activation
- ATP + Dephospho-CoA ⇌ Adenine + 2'-(5''-triphosphoribosyl)-3'-dephospho-CoA in the cytosol_0. ATP 3 dephospho CoA 5 triphosphoribosyltransferase (EC 2.4.2.52, 2.7.8.25), encoded by 6666666.524363.peg.56.

Riboflavin metabolism
- ATP + Riboflavin ⇌ ADP + FMN + H+ in the cytosol_0. ATP:riboflavin 5'-phosphotransferase (EC 2.7.1.26), encoded by 6666666.524363.peg.333 and 6666666.524363.peg.333.
- ATP + FMN → PPi + FAD in the cytosol_0. ATP:FMN adenylyltransferase (EC 2.7.7.2), encoded by 6666666.524363.peg.333 and 6666666.524363.peg.333.

Carbon fixation in photosynthetic organisms
- Sedoheptulose 1,7-bisphosphate ⇌ Glycerone-phosphate + D-Erythrose4-phosphate in the cytosol_0. Sedoheptulose 1,7-bisphosphate D-glyceraldehyde-3-phosphate-lyase (EC 4.1.2.-, 4.1.2.13), encoded by 6666666.524363.peg.44 or 6666666.524363.peg.45.
- D-fructose-6-phosphate + Glyceraldehyde3-phosphate ⇌ D-Xylulose5-phosphate + D-Erythrose4-phosphate in the cytosol_0. D Fructose 6 phosphate D glyceraldehyde 3 phosphate glycolaldehyde transferase (EC 2.2.1.1), encoded by 6666666.524363.peg.155 or 6666666.524363.peg.154.

Pentose and glucuronate interconversions
- Xylose ⇌ D-Lyxulose in the cytosol_0. D xylose aldose ketose isomerase (EC 5.3.1.5), encoded by 6666666.524363.peg.258 or 6666666.524363.peg.257.
- UTP + Glucose-1-phosphate ⇌ PPi + UDP-glucose in the cytosol_0. UTP:alpha-D-glucose-1-phosphate uridylyltransferase (EC 2.7.7.9), encoded by 6666666.524363.peg.1032.

Lipoic acid metabolism
- ATP + Lipoate ⇌ PPi + Lipoyl-AMP in the cytosol_0. ATP:lipoate adenylyltransferase (EC 2.7.7.63), encoded by 6666666.524363.peg.612 or 6666666.524363.peg.611.

Cysteine and methionine metabolism
- H2O + ATP + L-Methionine ⇌ Phosphate + PPi + S-Adenosyl-L-methionine + H+ in the cytosol_0. ATP L methionine S adenosyltransferase (EC 2.5.1.6), encoded by 6666666.524363.peg.109 or 6666666.524363.peg.110.
- NAD + 3-Mercaptolactate ⇌ NADH + H+ + Mercaptopyruvate in the cytosol_0. 3-Mercaptolactate:NAD+ oxidoreductase (EC 1.1.1.27), encoded by 6666666.524363.peg.1046.

Lysine degradation
- 2-Oxo-6-aminocaproate → H2O + H+ + delta1-Piperideine-2-carboxylate in the cytosol_0. 6-Amino-2-oxohexanoate cyclation, encoded by unknown gene.

Starch and sucrose metabolism
- H+ + Glucose-1-phosphate + 1,3-Bisphospho-D-glycerate ⇌ 3-Phosphoglycerate + alpha-D-glucose-1,6-biphosphate in the cytosol_0. 3 phospho D glyceroyl phosphate alpha D glucose 1 phosphate 6 phosphotransferase (EC 2.7.1.106), encoded by 6666666.524363.peg.484 or 6666666.524363.peg.483.

Butanoate metabolism
- ACTN ⇌ (S)-Acetoin in the cytosol_0. Acetoin racemase (EC 5.1.2.4), encoded by 6666666.524363.peg.259.

Histidine metabolism
- L-Glutamine + phosphoribulosylformimino-AICAR-phosphate → L-Glutamate + 2 H+ + D-erythro-imidazol-glycerol-phosphate + AICAR in the cytosol_0. Imidazole-glycerol-3-phosphate synthase (EC 2.4.2.-, 4.1.3.-, 4.3.2.10), encoded by 6666666.524363.peg.80 or 6666666.524363.peg.81 or 6666666.524363.peg.82 or 6666666.524363.peg.83.
- L-Glutamate + 5-Formiminotetrahydrofolate ⇌ Tetrahydrofolate + N-Formimino-L-glutamate in the cytosol_0. 5-Formiminotetrahydrofolate:L-glutamate N-formiminotransferase (EC 2.1.2.5), encoded by 6666666.524363.peg.859.

Pyruvate metabolism
- 2 Cytochrome c3+ + L-Lactate ⇌ Pyruvate + 2 H+ + 2 Cytochrome c2+ in the cytosol_0. (S)-Lactate:ferricytochrome-c 2-oxidoreductase (EC 1.1.2.3), encoded by 6666666.524363.peg.1046.
- L-Lactate ⇌ Formate + Acetaldehyde in the cytosol_0. S lactate acetaldehyde lyase formate forming (EC 4.1.2.36), encoded by 6666666.524363.peg.117.

ATP biosynthesis
- ADP [cytosol_0] + Phosphate [cytosol_0] + 4 H+ [extracellular_0] ⇌ H2O [cytosol_0] + ATP [cytosol_0] + 3 H+ [cytosol_0]. F1 ATPase (EC 3.6.3.14, 7.1.2.2), encoded by unknown gene and (6666666.524363.peg.933 or 6666666.524363.peg.934) and 6666666.524363.peg.935 and unknown gene and (6666666.524363.peg.931 or 6666666.524363.peg.932) and unknown gene and 6666666.524363.peg.929 and unknown gene and 6666666.524363.peg.930.

Glycerolipid metabolism
- ATP + Glycerol ⇌ ADP + H+ + Glycerol-3-phosphate in the cytosol_0. ATP:glycerol 3-phosphotransferase (EC 2.7.1.30), encoded by 6666666.524363.peg.85 or 6666666.524363.peg.87 or 6666666.524363.peg.84 or 6666666.524363.peg.88.
- ATP + Glycerone ⇌ ADP + H+ + Glycerone-phosphate in the cytosol_0. ATP:glycerone phosphotransferase (EC 2.7.1.29), encoded by 6666666.524363.peg.840 or 6666666.524363.peg.841.

Atrazine degradation
- H2O + Biuret ⇌ NH3 + Allophanate in the cytosol_0. biuret amidohydrolase (EC 3.5.1.84), encoded by 6666666.524363.peg.249.

Drug metabolism - other enzymes
- H2O + H+ + 5'-Deoxy-5-fluorocytidine ⇌ NH3 + Doxifluridine in the cytosol_0. 5'-deoxy-5-fluorocytidine aminohydrolase (EC 3.5.4.5), encoded by 6666666.524363.peg.23.

sedoheptulose bisphosphate bypass
- ATP + Sedoheptulose7-phosphate ⇌ ADP + H+ + Sedoheptulose 1,7-bisphosphate in the cytosol_0. ATP:Sedoheptulose 7-phosphate 1-phosphotransferase (EC 2.7.1.11), encoded by (6666666.524363.peg.483 or 6666666.524363.peg.484) or (6666666.524363.peg.608 or 6666666.524363.peg.607).

Nitrogen metabolism
- Nitrite + 6 Reducedferredoxin + 8 H+ → NH3 + 6 Oxidizedferredoxin + 2 H2O in the cytosol_0. Ammonia:ferredoxin oxidoreductase (EC 1.7.7.1), encoded by unknown gene.
- 2 NH3 + 8 Oxidizedferredoxin + 16 Phosphate + H2 + 6 H+ + 16 ADP → N2 + 16 H2O + 16 ATP + 8 Reducedferredoxin in the cytosol_0. reduced ferredoxin:dinitrogen oxidoreductase (ATP-hydrolysing) (EC 1.18.6.1), encoded by unknown gene.

L-isoleucine degradation I
- NAD + 3MOP + CoA → CO2 + 2-Methylbutyryl-CoA + NADH in the cytosol_0. S 3 methyl 2 oxopentanoate NAD plus 2 oxidoreductase CoA methylbutanoylating (EC 1.2.1.-, 1.2.1.25), encoded by unknown gene.

D-Alanine metabolism
- L-Alanine → D-Alanine in the cytosol_0. alanine racemase (EC 5.1.1.1), encoded by unknown gene.
- 2 D-Alanine + ATP → Phosphate + H+ + ADP + Ala-Ala in the cytosol_0. D-AlanineD-Alanine ligase (ADP-forming) (EC 6.3.2.4), encoded by unknown gene.

D-Glutamine and D-glutamate metabolism
- UDP-MurNAc + L-Alanine + ATP → H+ + Phosphate + ADP + UDP-N-acetylmuramoyl-L-alanine in the cytosol_0. UDP-N-acetylmuramate:L-alanine ligase (ADP-forming) (EC 6.3.2.8), encoded by unknown gene.
- D-Glutamate + UDP-N-acetylmuramoyl-L-alanine + ATP → ADP + H+ + Phosphate + UDP-N-acetylmuramoyl-L-alanyl-D-glutamate in the cytosol_0. UDP-N-acetylmuramoyl-L-alanine:D-glutamate ligase(ADP-forming) (EC 6.3.2.9), encoded by unknown gene.

Valine, leucine and isoleucine degradation
- NAD + L-Leucine + H2O → NH3 + NADH + 4MOP + H+ in the cytosol_0. L-leucine:NAD+ oxidoreductase(deaminating) (EC 1.4.1.9), encoded by unknown gene.

Fatty acid biosynthesis
- CoA + Acetoacetyl-ACP + CO2 → Acetyl-CoA + Malonyl-acyl-carrierprotein- in the cytosol_0. FabH (EC 2.3.1.180), encoded by unknown gene.
- ocdca + ACP → Octadecanoyl-ACP + H2O in the cytosol_0. fatty-acyl-ACP hydrolase (EC 3.1.2.14), encoded by unknown gene.

mixed acid fermentation
- Formate + H+ → CO2 + H2 in the cytosol_0. Formate-hydrogen lyase, encoded by unknown gene.

L-leucine degradation I
- NAD + CoA + 4MOP → Isovaleryl-CoA + CO2 + NADH in the cytosol_0. 4 methyl 2 oxopentanoate NAD plus oxidoreductase CoA mehtylpropanoylating (EC 1.2.1.25), encoded by unknown gene.

Glyoxylate and dicarboxylate metabolism
- Tetrahydrofolate + NAD + Glycine → CO2 + NH3 + NADH + 5-10-Methylenetetrahydrofolate in the cytosol_0. glycine synthase (EC 1.4.4.2, 1.8.1.4, 2.1.2.10), encoded by unknown gene.
- 2-Oxoglutarate + 2 H+ + 2 Reducedferredoxin + L-Glutamine → 2 L-Glutamate + 2 Oxidizedferredoxin in the cytosol_0. L-Glutamate:ferredoxin oxidoreductase (transaminating) (EC 1.4.7.1), encoded by unknown gene.

trehalose biosynthesis I
- Trehalose 6-phosphate + UDP → UDP-glucose + D-glucose-6-phosphate in the cytosol_0. UDPglucose:D-glucose-6-phosphate 1-alpha-D-glucosyltransferase (EC 2.4.1.15), encoded by unknown gene.

superpathway of ergosterol biosynthesis I
- H+ + NADP + 2 PPi + Supraene → NADPH + 2 Farnesyldiphosphate in the cytosol_0. Squalene synthase (EC 2.5.1.21), encoded by unknown gene.

superpathway of chorismate metabolism
- 1-4-Dihydroxy-2-naphthoate + Farnesylfarnesylgeraniol → CO2 + 2-Demethylmenaquinol 8 + PPi in the cytosol_0. 1,4-dihydroxy-2-naphthoate octaprenyltransferase (EC 2.5.1.74), encoded by unknown gene.

Valine, leucine and isoleucine biosynthesis
- H2O + L-Isoleucine + NAD → NADH + H+ + 3MOP + NH3 in the cytosol_0. L-Isoleucine:NAD+ oxidoreductase(deaminating) (EC 1.4.1.9), encoded by unknown gene.

hydrogen oxidation III (anaerobic, NADP)
- NADPH + H+ → NADP + H2 in the cytosol_0. hydrogen:NADP+ oxidoreductase (EC 1.12.1.3), encoded by unknown gene.

hydrogen oxidation II (aerobic, NAD)
- H+ + NADH → NAD + H2 in the cytosol_0. Hydrogen:NAD+ oxidoreductase (EC 1.12.1.2, 1.12.1.5), encoded by unknown gene.

Lipid A-core biosynthesis (E. coli K-12)
- kdo2-lipid a + 3 H+ + ADP-L-glycero-D-manno-heptose → ADP + heptosyl-kdo2-lipidA in the cytosol_0. heptosyltransferase I (LPS core synthesis) (EC 2.4.-.-), encoded by unknown gene.
- heptosyl-kdo2-lipidA + ADP-L-glycero-D-manno-heptose → heptosyl-heptosyl-kdo2-lipidA + ADP in the cytosol_0. heptosyltransferase II (LPS core synthesis) (EC 2.-.-.-), encoded by unknown gene.

Alanine, aspartate and glutamate metabolism
- L-Glutamine + H2O → L-Glutamate + NH3 in the cytosol_0. L-Glutamine amidohydrolase (EC 3.5.1.2, 3.5.1.38, 6.3.5.4), encoded by unknown gene.